PHAs Metabolism in an organism or community that the file does not name
Subsystem of SRR9219989.asm1 (Gibbons-Lab/2021_microbiome_course_data), a genome-scale metabolic model of an organism or community that the file does not name. It holds 73 reactions and 3 genes.
The model file names no subsystems; reactions are grouped by the subsystem or pathway that their identifiers have in BiGG, VMH, KEGG or MetaCyc, so a group may be only a fragment of its pathway.

1. 3 Hydroxyacyl ACPCoA Transacylase (3HAACOAT80)
   (R)-3-Hydroxyoctanoyl-[acyl-carrier protein] + Coenzyme A <=> Acyl carrier protein + (R)-Hydroxyoctanoyl-CoA  (cytosol)

2. R hydroxy acyl CoA thioesterase  C80 (RHACOAE80)
   (R)-Hydroxyoctanoyl-CoA + H2O => 3 hydroxyoctanoic acid + Coenzyme A + H+  (cytosol)
   Genes: k141_45_40

3. R 3 Hydroxyacid Acyl CoA Synthetase  C80 (ACSPHAC80)
   3 hydroxyoctanoic acid + ATP + Coenzyme A => (R)-Hydroxyoctanoyl-CoA + AMP + Diphosphate  (cytosol)
   Genes: k141_192_189

4. 3R  3 Hydroxyacyl CoANADP oxidoreductase (RHACOAR80), EC 1.1.1.36
   3-Oxooctanoyl-CoA + H+ + Nicotinamide adenine dinucleotide phosphate - reduced <=> (R)-Hydroxyoctanoyl-CoA + Nicotinamide adenine dinucleotide phosphate  (cytosol)
   Genes: k141_264_68

5. R 3 Hydroxyacid Acyl CoA Synthetase  C40 (ACSPHAC40)
   ATP + (R)-3-Hydroxybutanoate + Coenzyme A => (R)-3-Hydroxybutyryl-CoA + AMP + Diphosphate  (cytosol)
   Genes: k141_192_189

6. 3 Hydroxy 4 Acetylthiobutanoyl CoA Hydrolase (HATBH)
   3 Hydroxy 4 acetylthiobutanyl CoA + H2O => 3 Hydroxy 4 acetylthiobutanoic acid + Coenzyme A + H+  (cytosol)
   Genes: k141_45_40

7. 3R  3 Hydroxyacyl CoANADP oxidoreductase (RHACOAR100), EC 1.1.1.36
   3-Oxodecanoyl-CoA + H+ + Nicotinamide adenine dinucleotide phosphate - reduced <=> (R)-Hydroxydecanoyl-CoA + Nicotinamide adenine dinucleotide phosphate  (cytosol)
   Genes: k141_264_68

8. R hydroxy acyl CoA thioesterase  C100 (RHACOAE100)
   (R)-Hydroxydecanoyl-CoA + H2O => 3 hydroxydecanoic acid + Coenzyme A + H+  (cytosol)
   Genes: k141_45_40

9. R 3 Hydroxyacid Acyl CoA Synthetase  C100 (ACSPHAC100)
   3 hydroxydecanoic acid + ATP + Coenzyme A => (R)-Hydroxydecanoyl-CoA + AMP + Diphosphate  (cytosol)
   Genes: k141_192_189

10. 3R  3 Hydroxyacyl CoANADP oxidoreductase (RHACOAR101)
   3 oxo 4Z decenoyl CoA + H+ + Nicotinamide adenine dinucleotide phosphate - reduced <=> 3 Hydroxy 4Z decenoyl CoA + Nicotinamide adenine dinucleotide phosphate  (cytosol)
   Genes: k141_264_68

11. 3 hydroxyacyl Coa dehydratase   R  3 hydroxy  4Z  decenyl CoA (RECOAH26)
   3 Hydroxy 4Z decenoyl CoA <=> 2 trans 4 cis decadienoyl CoA + H2O  (cytosol)

12. R hydroxy phenyl acyl CoA thioesterase  C101 (RHACOAEP101)
   3 Hydroxy 4Z decenoyl CoA + H2O => 3 Hydroxy 4Z decenic acid + Coenzyme A + H+  (cytosol)
   Genes: k141_45_40

13. R 3 Hydroxyacid Acyl CoA Synthetase  C101 (ACSPHAC101)
   3 Hydroxy 4Z decenic acid + ATP + Coenzyme A => 3 Hydroxy 4Z decenoyl CoA + AMP + Diphosphate  (cytosol)
   Genes: k141_192_189

14. R  Hydroxyacyl CoANADP oxidoreductase (RHACOAR120)
   3-Oxododecanoyl-CoA + H+ + Nicotinamide adenine dinucleotide phosphate - reduced <=> (R)-3-Hydroxydodecanoyl-CoA + Nicotinamide adenine dinucleotide phosphate  (cytosol)
   Genes: k141_264_68

15. R hydroxy acyl CoA thioesterase  C120 (RHACOAE120)
   (R)-3-Hydroxydodecanoyl-CoA + H2O => 3 Hydroxydodecanoic acid + Coenzyme A + H+  (cytosol)
   Genes: k141_45_40

16. R 3 Hydroxyacid Acyl CoA Synthetase  C120 (ACSPHAC120)
   3 Hydroxydodecanoic acid + ATP + Coenzyme A => (R)-3-Hydroxydodecanoyl-CoA + AMP + Diphosphate  (cytosol)
   Genes: k141_192_189

17. R  Hydroxyacyl CoANADP oxidoreductase (RHACOAR121d5)
   3 oxo 5Z dodedecenyl CoA + H+ + Nicotinamide adenine dinucleotide phosphate - reduced <=> (R)-Hydroxydodecanoyl-5-en-CoA + Nicotinamide adenine dinucleotide phosphate  (cytosol)
   Genes: k141_264_68

18. R hydroxy acyl CoA thioesterase  C121 (RHACOAE121)
   (R)-Hydroxydodecanoyl-5-en-CoA + H2O => 3 Hydroxydodecanoic 5 en acid + Coenzyme A + H+  (cytosol)
   Genes: k141_45_40

19. R 3 Hydroxyacid Acyl CoA Synthetase  C121 (ACSPHAC121)
   3 Hydroxydodecanoic 5 en acid + ATP + Coenzyme A => (R)-Hydroxydodecanoyl-5-en-CoA + AMP + Diphosphate  (cytosol)
   Genes: k141_192_189

20. R  Hydroxyacyl CoANADP oxidoreductase (RHACOAR121d6)
   3 oxo 6Z dodedecenyl CoA + H+ + Nicotinamide adenine dinucleotide phosphate - reduced <=> 3 hydroxy 6Z dodedecenyl CoA + Nicotinamide adenine dinucleotide phosphate  (cytosol)
   Genes: k141_264_68

21. R hydroxy acyl CoA thioesterase  C121d6 (RHACOAE121d6)
   3 hydroxy 6Z dodedecenyl CoA + H2O => 3 Hydroxydodecanoic 6 en acid + Coenzyme A + H+  (cytosol)
   Genes: k141_45_40

22. R 3 Hydroxyacid Acyl CoA Synthetase  C121d6 (ACSPHAC121d6)
   3 Hydroxydodecanoic 6 en acid + ATP + Coenzyme A => 3 hydroxy 6Z dodedecenyl CoA + AMP + Diphosphate  (cytosol)
   Genes: k141_192_189

23. 3R  3 Hydroxyacyl CoANADP oxidoreductase (RHACOAR140), EC 1.1.1.36
   3-Oxotetradecanoyl-CoA + H+ + Nicotinamide adenine dinucleotide phosphate - reduced <=> (R)-3-hydroxytetradecanoyl-coa + Nicotinamide adenine dinucleotide phosphate  (cytosol)
   Genes: k141_264_68

24. R hydroxy acyl CoA thioesterase  C140 (RHACOAE140)
   (R)-3-hydroxytetradecanoyl-coa + H2O => 3 Hydroxytetradecanoic acid + Coenzyme A + H+  (cytosol)
   Genes: k141_45_40

25. R 3 Hydroxyacid Acyl CoA Synthetase  C140 (ACSPHAC140)
   3 Hydroxytetradecanoic acid + ATP + Coenzyme A => (R)-3-hydroxytetradecanoyl-coa + AMP + Diphosphate  (cytosol)
   Genes: k141_192_189

26. R  Hydroxyacyl CoANADP oxidoreductase (RHACOAR141d5)
   3 oxo 5Z tetradecenyl CoA + H+ + Nicotinamide adenine dinucleotide phosphate - reduced <=> 3 hydroxy 5Z tetradecenyl CoA + Nicotinamide adenine dinucleotide phosphate  (cytosol)
   Genes: k141_264_68

27. R hydroxy acyl CoA thioesterase  C141 (RHACOAE141d5)
   3 hydroxy 5Z tetradecenyl CoA + H2O => 3 hydroxy 5Z tetradecenic acid + Coenzyme A + H+  (cytosol)
   Genes: k141_45_40

28. R 3 Hydroxyacid Acyl CoA Synthetase  C141 (ACSPHAC141d5)
   3 hydroxy 5Z tetradecenic acid + ATP + Coenzyme A => 3 hydroxy 5Z tetradecenyl CoA + AMP + Diphosphate  (cytosol)
   Genes: k141_192_189

29. R  Hydroxyacyl CoANADP oxidoreductase (RHACOAR141d7)
   3 oxo 7Z tetradecenyl CoA + H+ + Nicotinamide adenine dinucleotide phosphate - reduced <=> (R)-3-hydroxy-cis-myristol-7-eoyl-CoA + Nicotinamide adenine dinucleotide phosphate  (cytosol)
   Genes: k141_264_68

30. R hydroxy acyl CoA thioesterase  C141 (RHACOAE141)
   (R)-3-hydroxy-cis-myristol-7-eoyl-CoA + H2O => 3 hydroxy cis myristol 7 en + Coenzyme A + H+  (cytosol)
   Genes: k141_45_40

31. R 3 Hydroxyacid Acyl CoA Synthetase  C141 (ACSPHAC141)
   3 hydroxy cis myristol 7 en + ATP + Coenzyme A => (R)-3-hydroxy-cis-myristol-7-eoyl-CoA + AMP + Diphosphate  (cytosol)
   Genes: k141_192_189

32. R  Hydroxyacyl CoANADP oxidoreductase (RHACOAR142)
   3 oxo 5Z 8Z tetradec dienyl CoA + H+ + Nicotinamide adenine dinucleotide phosphate - reduced <=> 3 hydroxy 5Z 8Z tetradecedienyl CoA + Nicotinamide adenine dinucleotide phosphate  (cytosol)
   Genes: k141_264_68

33. R hydroxy acyl CoA thioesterase  C142 (RHACOAE142)
   3 hydroxy 5Z 8Z tetradecedienyl CoA + H2O => 3 hydroxy 5Z 8Z tetradecedienic acid + Coenzyme A + H+  (cytosol)
   Genes: k141_45_40

34. R 3 Hydroxyacid Acyl CoA Synthetase  C142 (ACSPHAC142)
   3 hydroxy 5Z 8Z tetradecedienic acid + ATP + Coenzyme A => 3 hydroxy 5Z 8Z tetradecedienyl CoA + AMP + Diphosphate  (cytosol)
   Genes: k141_192_189

35. 3R  3 Hydroxyacyl CoANADP oxidoreductase (RHACOAR60), EC 1.1.1.36
   3-Oxohexanoyl-CoA + H+ + Nicotinamide adenine dinucleotide phosphate - reduced <=> (R)-Hydroxyhexanoyl-CoA + Nicotinamide adenine dinucleotide phosphate  (cytosol)
   Genes: k141_264_68

36. R hydroxy acyl CoA thioesterase  C60 (RHACOAE60)
   (R)-Hydroxyhexanoyl-CoA + H2O => 3 hydroxyhexanoic acid + Coenzyme A + H+  (cytosol)
   Genes: k141_45_40

37. R 3 Hydroxyacid Acyl CoA Synthetase  C60 (ACSPHAC60)
   3 hydroxyhexanoic acid + ATP + Coenzyme A => (R)-Hydroxyhexanoyl-CoA + AMP + Diphosphate  (cytosol)
   Genes: k141_192_189

38. 3R  3 Hydroxyacyl CoANADP oxidoreductase (RHACOAR70)
   3 oxoheptanoyl CoA + H+ + Nicotinamide adenine dinucleotide phosphate - reduced <=> 3 Hydroxyheptanoyl CoA + Nicotinamide adenine dinucleotide phosphate  (cytosol)
   Genes: k141_264_68

39. R hydroxy acyl CoA thioesterase  C70 (RHACOAE70)
   3 Hydroxyheptanoyl CoA + H2O => 3 hydroxyheptanoic acid + Coenzyme A + H+  (cytosol)
   Genes: k141_45_40

40. R 3 Hydroxyacid Acyl CoA Synthetase  C70 (ACSPHAC70)
   3 hydroxyheptanoic acid + ATP + Coenzyme A => 3 Hydroxyheptanoyl CoA + AMP + Diphosphate  (cytosol)
   Genes: k141_192_189

41. 3R  3 Hydroxyacyl CoANADP oxidoreductase (RHACOAR90)
   3 Oxononanoyl CoA + H+ + Nicotinamide adenine dinucleotide phosphate - reduced <=> 3 Hydroxynonanoyl CoA + Nicotinamide adenine dinucleotide phosphate  (cytosol)
   Genes: k141_264_68

42. R hydroxy acyl CoA thioesterase  C90 (RHACOAE90)
   3 Hydroxynonanoyl CoA + H2O => 3 hydroxynonanoic acid + Coenzyme A + H+  (cytosol)
   Genes: k141_45_40

43. R 3 Hydroxyacid Acyl CoA Synthetase  C90 (ACSPHAC90)
   3 hydroxynonanoic acid + ATP + Coenzyme A => 3 Hydroxynonanoyl CoA + AMP + Diphosphate  (cytosol)
   Genes: k141_192_189

44. R  Hydroxyacyl CoANADP oxidoreductase (RHACOARP100)
   3 Oxophenyldecanoyl CoA + H+ + Nicotinamide adenine dinucleotide phosphate - reduced <=> 3 Hydroxyphenyldecanoyl CoA + Nicotinamide adenine dinucleotide phosphate  (cytosol)
   Genes: k141_264_68

45. R hydroxy phenyl acyl CoA thioesterase  Phenyl C100 (RHACOAEP100)
   3 Hydroxyphenyldecanoyl CoA + H2O => 3 Hydroxy 10 phenyldecanoic acid + Coenzyme A + H+  (cytosol)
   Genes: k141_45_40

46. R 3 Hydroxyacid Acyl CoA Synthetase  Phenyl C100 (ACSPHACP100)
   3 Hydroxy 10 phenyldecanoic acid + ATP + Coenzyme A => 3 Hydroxyphenyldecanoyl CoA + AMP + Diphosphate  (cytosol)
   Genes: k141_192_189

47. R  Hydroxyacyl CoANADP oxidoreductase (RHACOARP40)
   3 Oxophenylbutanoyl CoA + H+ + Nicotinamide adenine dinucleotide phosphate - reduced <=> 3 Hydroxyphenylbutanoyl CoA + Nicotinamide adenine dinucleotide phosphate  (cytosol)
   Genes: k141_264_68

48. R hydroxy phenyl acyl CoA thioesterase  Phenyl C40 (RHACOAEP40)
   3 Hydroxyphenylbutanoyl CoA + H2O => 3 Hydroxyphenylbutanoic acid + Coenzyme A + H+  (cytosol)
   Genes: k141_45_40

49. R 3 Hydroxyacid Acyl CoA Synthetase  Phenyl C40 (ACSPHACP40)
   3 Hydroxyphenylbutanoic acid + ATP + Coenzyme A => 3 Hydroxyphenylbutanoyl CoA + AMP + Diphosphate  (cytosol)
   Genes: k141_192_189

50. R  Hydroxyacyl CoANADP oxidoreductase (RHACOARP50)
   3 Oxophenylpentanoyl CoA + H+ + Nicotinamide adenine dinucleotide phosphate - reduced <=> 3 Hydroxyphenylpentanoyl CoA + Nicotinamide adenine dinucleotide phosphate  (cytosol)
   Genes: k141_264_68

51. R hydroxy phenyl acyl CoA thioesterase  Phenyl C50 (RHACOAEP50)
   3 Hydroxyphenylpentanoyl CoA + H2O => 3 Hydroxy 5 phenylpentanoic acic + Coenzyme A + H+  (cytosol)
   Genes: k141_45_40

52. R 3 Hydroxyacid Acyl CoA Synthetase  Phenyl C50 (ACSPHACP50)
   3 Hydroxy 5 phenylpentanoic acic + ATP + Coenzyme A => 3 Hydroxyphenylpentanoyl CoA + AMP + Diphosphate  (cytosol)
   Genes: k141_192_189

53. R  Hydroxyacyl CoANADP oxidoreductase (RHACOARP60)
   3 Oxophenylhexanoyl CoA + H+ + Nicotinamide adenine dinucleotide phosphate - reduced <=> 3 Hydroxyphenylhexanoyl CoA + Nicotinamide adenine dinucleotide phosphate  (cytosol)
   Genes: k141_264_68

54. R hydroxy phenyl acyl CoA thioesterase  Phenyl C60 (RHACOAEP60)
   3 Hydroxyphenylhexanoyl CoA + H2O => 3 Hydroxy 6 phenylhexanoic acid + Coenzyme A + H+  (cytosol)
   Genes: k141_45_40

55. R 3 Hydroxyacid Acyl CoA Synthetase  Phenyl C60 (ACSPHACP60)
   3 Hydroxy 6 phenylhexanoic acid + ATP + Coenzyme A => 3 Hydroxyphenylhexanoyl CoA + AMP + Diphosphate  (cytosol)
   Genes: k141_192_189

56. R  Hydroxyacyl CoANADP oxidoreductase (RHACOARP70)
   3 Oxophenylheptanoyl CoA + H+ + Nicotinamide adenine dinucleotide phosphate - reduced <=> 3 Hydroxyphenylheptanoyl CoA + Nicotinamide adenine dinucleotide phosphate  (cytosol)
   Genes: k141_264_68

57. R hydroxy phenyl acyl CoA thioesterase  Phenyl C70 (RHACOAEP70)
   3 Hydroxyphenylheptanoyl CoA + H2O => 3 Hydroxy 7 phenylheptanoic acid + Coenzyme A + H+  (cytosol)
   Genes: k141_45_40

58. R 3 Hydroxyacid Acyl CoA Synthetase  Phenyl C70 (ACSPHACP70)
   3 Hydroxy 7 phenylheptanoic acid + ATP + Coenzyme A => 3 Hydroxyphenylheptanoyl CoA + AMP + Diphosphate  (cytosol)
   Genes: k141_192_189

59. R  Hydroxyacyl CoANADP oxidoreductase (RHACOARP80)
   3 Oxophenyloctanoyl CoA + H+ + Nicotinamide adenine dinucleotide phosphate - reduced <=> 3 Hydroxyphenyloctanoyl CoA + Nicotinamide adenine dinucleotide phosphate  (cytosol)
   Genes: k141_264_68

60. R hydroxy phenyl acyl CoA thioesterase  Phenyl C80 (RHACOAEP80)
   3 Hydroxyphenyloctanoyl CoA + H2O => 3 Hydroxy 8 phenyloctanoic acid + Coenzyme A + H+  (cytosol)
   Genes: k141_45_40

61. R 3 Hydroxyacid Acyl CoA Synthetase  Phenyl C80 (ACSPHACP80)
   3 Hydroxy 8 phenyloctanoic acid + ATP + Coenzyme A => 3 Hydroxyphenyloctanoyl CoA + AMP + Diphosphate  (cytosol)
   Genes: k141_192_189

62. R  Hydroxyacyl CoANADP oxidoreductase (RHACOARP90)
   3 Oxophenylnonanoyl CoA + H+ + Nicotinamide adenine dinucleotide phosphate - reduced <=> 3 Hydroxyphenylnonanoyl CoA + Nicotinamide adenine dinucleotide phosphate  (cytosol)
   Genes: k141_264_68

63. R hydroxy phenyl acyl CoA thioesterase  Phenyl C90 (RHACOAEP90)
   3 Hydroxyphenylnonanoyl CoA + H2O => 3 Hydroxy 9 phenylnonanoic acid + Coenzyme A + H+  (cytosol)
   Genes: k141_45_40

64. R 3 Hydroxyacid Acyl CoA Synthetase  Phenyl C90 (ACSPHACP90)
   3 Hydroxy 9 phenylnonanoic acid + ATP + Coenzyme A => 3 Hydroxyphenylnonanoyl CoA + AMP + Diphosphate  (cytosol)
   Genes: k141_192_189

65. R  Hydroxyacyl CoANADP oxidoreductase (RHACOART60)
   3 Oxo 6 acetylthiohexanoyl CoA + H+ + Nicotinamide adenine dinucleotide phosphate - reduced <=> 3 Hydroxy 6 acetylthiohexanoyl CoA + Nicotinamide adenine dinucleotide phosphate  (cytosol)
   Genes: k141_264_68

66. R hydroxy acetylthio acyl CoA thioesterase  Acetylthio C60 (RHACOAET60)
   3 Hydroxy 6 acetylthiohexanoyl CoA + H2O => 3 Hydroxy 6acetylthiohexanoic acid + Coenzyme A + H+  (cytosol)
   Genes: k141_45_40

67. R 3 Hydroxyacid Acyl CoA Synthetase  Acetylthio C60 (ACSPHACT60)
   3 Hydroxy 6acetylthiohexanoic acid + ATP + Coenzyme A => 3 Hydroxy 6 acetylthiohexanoyl CoA + AMP + Diphosphate  (cytosol)
   Genes: k141_192_189

68. R 3 Hydroxyacid Acyl CoA Synthetase  C160 (ACSPHAC160)
   3 Hydroxyhexadecanoic acid + ATP + Coenzyme A => 3 Hydroxyhexadecanoyl CoA + AMP + Diphosphate  (cytosol)
   Genes: k141_192_189

69. R hydroxy acyl CoA thioesterase  C160 (RHACOAE160)
   3 Hydroxyhexadecanoyl CoA + H2O => 3 Hydroxyhexadecanoic acid + Coenzyme A + H+  (cytosol)
   Genes: k141_45_40

70. R 3 Hydroxyacid Acyl CoA Synthetase  C50 (ACSPHAC50)
   3 Hydroxypentanoic acid + ATP + Coenzyme A => 3 Hydroxpypentoyl CoA + AMP + Diphosphate  (cytosol)
   Genes: k141_192_189

71. R hydroxy acyl CoA thioesterase  C50 (RHACOAE50)
   3 Hydroxpypentoyl CoA + H2O => 3 Hydroxypentanoic acid + Coenzyme A + H+  (cytosol)
   Genes: k141_45_40

72. R 3 Hydroxyacid Acyl CoA Synthetase  Acetylthio C40 (ACSPHACT40)
   3 Hydroxy 4 acetylthiobutanoic acid + ATP + Coenzyme A => 3 Hydroxy 4 acetylthiobutanyl CoA + AMP + Diphosphate  (cytosol)
   Genes: k141_192_189

73. R hydroxy acetylthio acyl CoA thioesterase  Acetylthio C40 (RHACOAET40)
   3 Hydroxy 4 acetylthiobutanyl CoA + H2O => 3 Hydroxy 4 acetylthiobutanoic acid + Coenzyme A + H+  (cytosol)
   Genes: k141_45_40

Genes: k141_192_189, k141_45_40, k141_264_68